Propanoate metabolism in Ligilactobacillus aviarius
Subsystem of Lactobacillus aviarius strain UMNLAv7 (Tjmoutinho/Lactobacillus), a genome-scale metabolic model of Ligilactobacillus aviarius. It holds 5 reactions and 6 genes.
The model file names no subsystems; reactions are grouped by the subsystem or pathway that their identifiers have in BiGG, VMH, KEGG or MetaCyc, so a group may be only a fragment of its pathway.

reaction | equation | compartment | EC | gene rule | PMID
Malonyl-CoA:pyruvate carboxytransferase | Pyruvate + Malonyl-CoA <=> Acetyl-CoA + Oxaloacetate | cytosol | 2.1.3.1 | 1606__SBML_DOT8SBML_DOT__peg_._350 | -
(S)-2-Methyl-3-oxopropanoyl-CoA:pyruvate carboxyltransferase | Pyruvate + D-methylmalonyl-CoA <=> Oxaloacetate + Propionyl-CoA | cytosol | 2.1.3.1 | 1606__SBML_DOT8SBML_DOT__peg_._350 | -
propanoyl-CoA:phosphate propanoyltransferase | Phosphate + Propionyl-CoA <=> CoA + Propionyl phosphate | cytosol | 2.3.1.-, 2.3.1.222, 2.3.1.8 | 1606__SBML_DOT8SBML_DOT__peg_._312 | -
ATP:propanoate phosphotransferase | ATP + Propionate <=> ADP + Propionyl phosphate | cytosol | 2.7.2.1, 2.7.2.15 | 1606__SBML_DOT8SBML_DOT__peg_._1407 or 1606__SBML_DOT8SBML_DOT__peg_._1431 or 1606__SBML_DOT8SBML_DOT__peg_._948 | -
2-Hydroxybutyrate:NAD+ oxidoreductase | NAD + 2-Hydroxybutyrate <=> NADH + H+ + 2-Oxobutyrate | cytosol | 1.1.1.27 | 1606__SBML_DOT8SBML_DOT__peg_._1538 | -

Genes: 1606__SBML_DOT8SBML_DOT__peg_._350, 1606__SBML_DOT8SBML_DOT__peg_._312, 1606__SBML_DOT8SBML_DOT__peg_._1407, 1606__SBML_DOT8SBML_DOT__peg_._1431, 1606__SBML_DOT8SBML_DOT__peg_._948, 1606__SBML_DOT8SBML_DOT__peg_._1538